# Cardiolipin Biosynthesis CL(11:0/14:0/i-19:0/21:0) (SMP0184271, PW185963)

Organism: Homo sapiens
Category: Metabolite Pathway / Metabolic

## Description
Cardiolipin (CL) is an important component of the inner mitochondrial membrane where it constitutes about 20% of the total lipid composition. It is essential for the optimal function of numerous enzymes that are involved in mitochondrial energy metabolism (Wikipedia). Cardiolipin biosynthesis occurs mainly in the mitochondria, but there also exists an alternative synthesis route for CDP-diacylglycerol that takes place in the endoplasmic reticulum. This second route may supplement this pathway. All membrane-localized enzymes are coloured dark green in the image. First, dihydroxyacetone phosphate (or glycerone phosphate) from glycolysis is used by the cytosolic enzyme glycerol-3-phosphate dehydrogenase [NAD(+)] to synthesize sn-glycerol 3-phosphate. Second, the mitochondrial outer membrane enzyme glycerol-3-phosphate acyltransferase esterifies an acyl-group to the sn-1 position of sn-glycerol 3-phosphate to form 1-acyl-sn-glycerol 3-phosphate (lysophosphatidic acid or LPA). Third, the enzyme 1-acyl-sn-glycerol-3-phosphate acyltransferase converts LPA into phosphatidic acid (PA or 1,2-diacyl-sn-glycerol 3-phosphate) by esterifying an acyl-group to the sn-2 position of the glycerol backbone. PA is then transferred to the inner mitochondrial membrane to continue cardiolipin synthesis. Fourth, magnesium-dependent phosphatidate cytidylyltransferase catalyzes the conversion of PA into CDP-diacylglycerol. Fifth, CDP-diacylglycerol--glycerol-3-phosphate 3-phosphatidyltransferase synthesizes phosphatidylglycerophosphate (PGP). Sixth, phosphatidylglycerophosphatase and protein-tyrosine phosphatase dephosphorylates PGP to form phosphatidylglycerol (PG). Last, cardiolipin synthase catalyzes the synthesis of cardiolipin by transferring a phosphatidyl group from a second CDP-diacylglycerol to PG. It requires a divalent metal cation cofactor.

## References
PMID 16678169, PMID 21173190, PMID 22409430, PMID 16460752, PMID 24549054, PMID 7772607, PMID 14702039, PMID 17974005